Bacillus_thermoamylovorans (opencobra/cobratoolbox): Fatty acid synthesis (part 2 of 2)
Organism: Caldibacillus thermoamylovorans
156 reactions and 23 genes.

reaction | equation | compartment | EC | gene rule | PMID
3HAD12M14: 12-methyl-3-hydroxy-tetra-decanoyl-ACP hydro-lyase | 12-methyl-3-hydroxy-tetra-decanoyl-ACP → H2O + 12-methyl-trans-tetra-dec-2-enoyl-ACP | cytosol | - | unknown gene | -
EAR12M14: 12mtmrs2eACP[c][e]:nad[c]P+ oxidoreductase (A-specific) | H+ + NADPH + 12-methyl-trans-tetra-dec-2-enoyl-ACP → NADP+ + 12-methyl-tetra-decanoyl-ACP | cytosol | - | g.239847.CDS.1033 | -
3OAS12M14: 12-methyl-tetra-decanoyl-ACPmalonyl-[acyl-carrier-protein] C-acyltransferase (decarboxylating) | H+ + Malonyl-[acyl-carrier protein] + 12-methyl-tetra-decanoyl-ACP → acyl carrier protein + CO2 + 14-methyl-3-oxo-hexa-decanoyl-ACP | cytosol | - | g.239847.CDS.1264 and g.239847.CDS.1548 | -
3OAR14M16: 14-methyl-3-oxo-hexa-decanoyl-ACPNADP+ oxidoreductase | H+ + NADPH + 14-methyl-3-oxo-hexa-decanoyl-ACP ⇌ NADP+ + 14-methyl-3-hydroxy-hexa-decanoyl-ACP | cytosol | - | g.239847.CDS.551 or g.239847.CDS.183 or g.239847.CDS.612 or g.239847.CDS.1696 or g.239847.CDS.2902 or g.239847.CDS.1245 or g.239847.CDS.1265 or g.239847.CDS.2479 or g.239847.CDS.1746 or g.239847.CDS.3553 or g.239847.CDS.1155 or g.239847.CDS.1347 | -
3HAD14M16: 14-methyl-3-hydroxy-hexa-decanoyl-ACP hydro-lyase | 14-methyl-3-hydroxy-hexa-decanoyl-ACP → H2O + 14-methyl-trans-hexa-dec-2-enoyl-ACP | cytosol | - | unknown gene | -
EAR14M16: 14mtpalm2eACP[c][e]:nad[c]P+ oxidoreductase (A-specific) | H+ + NADPH + 14-methyl-trans-hexa-dec-2-enoyl-ACP → NADP+ + 14-methyl-hexa-decanoyl-ACP | cytosol | - | g.239847.CDS.1033 | -
EAR14M16x: 14-methyl-trans-hexa-dec-2-enoyl-ACPNAD+ oxidoreductase (A-specific) | H+ + NADH + 14-methyl-trans-hexa-dec-2-enoyl-ACP → NAD+ + 14-methyl-hexa-decanoyl-ACP | cytosol | - | g.239847.CDS.1532 | -
EAR12M14x: 12-methyl-trans-tetra-dec-2-enoyl-ACPNAD+ oxidoreductase (A-specific) | H+ + NADH + 12-methyl-trans-tetra-dec-2-enoyl-ACP → NAD+ + 12-methyl-tetra-decanoyl-ACP | cytosol | - | g.239847.CDS.1532 | -
EAR10M12x: 10-methyl-trans-dodec-2-enoyl-ACPNAD+ oxidoreductase (A-specific) | H+ + NADH + 10-methyl-trans-dodec-2-enoyl-ACP → NAD+ + 10-methyl-dodecanoyl-ACP | cytosol | - | g.239847.CDS.1532 | -
EAR8M10x: 8-methyl-trans-dec-2-enoyl-ACPNAD+ oxidoreductase (A-specific) | H+ + NADH + 8-methyl-trans-dec-2-enoyl-ACP → NAD+ + 8-methyl-decanoyl-ACP | cytosol | - | g.239847.CDS.1532 | -
EAR6M8x: 6-methyl-trans-oct-2-enoyl-ACPNAD+ oxidoreductase (A-specific) | H+ + NADH + 6-methyl-trans-oct-2-enoyl-ACP → NAD+ + 6-methyl-octanoyl-ACP | cytosol | - | g.239847.CDS.1532 | -
EAR4M6x: 4-methyl-trans-hex-2-enoyl-ACPNAD+ oxidoreductase (A-specific) | H+ + NADH + 4-methyl-trans-hex-2-enoyl-ACP → NAD+ + 4-methyl-hexanoyl-ACP | cytosol | - | g.239847.CDS.1532 | -
EAR10M11: 10mtundec2eACP[c][e]:nad[c]P+ oxidoreductase (A-specific) | H+ + NADPH + 10-methyl-trans-undec-2-enoyl-ACP → NADP+ + 10-methyl-undecanoyl-ACP | cytosol | - | g.239847.CDS.1033 | -
3OAS10M11: 10-methyl-undecanoyl-ACPmalonyl-[acyl-carrier-protein] C-acyltransferase (decarboxylating) | H+ + Malonyl-[acyl-carrier protein] + 10-methyl-undecanoyl-ACP → acyl carrier protein + CO2 + 12-methyl-3-oxo-tridecanoyl-ACP | cytosol | - | g.239847.CDS.1264 and g.239847.CDS.1548 | -
3OAR12M13: 12-methyl-3-oxo-tridecanoyl-ACPNADP+ oxidoreductase | H+ + NADPH + 12-methyl-3-oxo-tridecanoyl-ACP ⇌ NADP+ + 12-methyl-3-hydroxy-tridecanoyl-ACP | cytosol | - | g.239847.CDS.1347 or g.239847.CDS.1155 or g.239847.CDS.3553 or g.239847.CDS.1746 or g.239847.CDS.1265 or g.239847.CDS.2479 or g.239847.CDS.1245 or g.239847.CDS.2902 or g.239847.CDS.1696 or g.239847.CDS.551 or g.239847.CDS.183 or g.239847.CDS.612 | -
EAR10M11x: 10-methyl-trans-undec-2-enoyl-ACPNAD+ oxidoreductase (A-specific) | H+ + NADH + 10-methyl-trans-undec-2-enoyl-ACP → NAD+ + 10-methyl-undecanoyl-ACP | cytosol | - | g.239847.CDS.1532 | -
EAR12M13: 12mttritec2eACP[c][e]:nad[c]P+ oxidoreductase (A-specific) | H+ + NADPH + 12-methyl-trans-tridec-2-enoyl-ACP → NADP+ + 12-methyl-tridecanoyl-ACP | cytosol | - | g.239847.CDS.1033 | -
3OAS12M13: 12-methyl-tridecanoyl-ACPmalonyl-[acyl-carrier-protein] C-acyltransferase (decarboxylating) | H+ + Malonyl-[acyl-carrier protein] + 12-methyl-tridecanoyl-ACP → acyl carrier protein + CO2 + 14-methyl-3-oxo-pentadecanoyl-ACP | cytosol | - | g.239847.CDS.1548 and g.239847.CDS.1264 | -
3OAR14M15: 14-methyl-3-oxo-pentadecanoyl-ACPNADP+ oxidoreductase | H+ + NADPH + 14-methyl-3-oxo-pentadecanoyl-ACP ⇌ NADP+ + 14-methyl-3-hydroxy-pentadecanoyl-ACP | cytosol | - | g.239847.CDS.3553 or g.239847.CDS.1347 or g.239847.CDS.1155 or g.239847.CDS.1245 or g.239847.CDS.1265 or g.239847.CDS.2479 or g.239847.CDS.1746 or g.239847.CDS.2902 or g.239847.CDS.551 or g.239847.CDS.183 or g.239847.CDS.612 or g.239847.CDS.1696 | -
EAR12M13x: 12-methyl-trans-tridec-2-enoyl-ACPNAD+ oxidoreductase (A-specific) | H+ + NADH + 12-methyl-trans-tridec-2-enoyl-ACP → NAD+ + 12-methyl-tridecanoyl-ACP | cytosol | - | g.239847.CDS.1532 | -
EAR14M15: 14mtpentdec2eACP[c][e]:nad[c]P+ oxidoreductase (A-specific) | H+ + NADPH + 14-methyl-trans-pentadec-2-enoyl-ACP → NADP+ + 14-methyl-pentadecanoyl-ACP | cytosol | - | g.239847.CDS.1033 | -
EAR14M15x: 14-methyl-trans-pentadec-2-enoyl-ACPNAD+ oxidoreductase (A-specific) | H+ + NADH + 14-methyl-trans-pentadec-2-enoyl-ACP → NAD+ + 14-methyl-pentadecanoyl-ACP | cytosol | - | g.239847.CDS.1532 | -
EAR4M5: 4mtpent2eACP[c][e]:nad[c]P+ oxidoreductase (A-specific) | H+ + NADPH + 4-methyl-trans-pent-2-enoyl-ACP → NADP+ + 4-methyl-pentanoyl-ACP | cytosol | - | g.239847.CDS.1033 | -
3OAS4M5: 4-methyl-pentanoyl-ACPmalonyl-[acyl-carrier-protein] C-acyltransferase (decarboxylating) | H+ + Malonyl-[acyl-carrier protein] + 4-methyl-pentanoyl-ACP → acyl carrier protein + CO2 + 6-methyl-3-oxo-heptanoyl-ACP | cytosol | - | g.239847.CDS.1548 and g.239847.CDS.1264 | -
3OAR6M7: 6-methyl-3-oxo-heptanoyl-ACPNADP+ oxidoreductase | H+ + NADPH + 6-methyl-3-oxo-heptanoyl-ACP ⇌ NADP+ + 6-methyl-3-hydroxy-heptanoyl-ACP | cytosol | - | g.239847.CDS.1347 or g.239847.CDS.1155 or g.239847.CDS.3553 or g.239847.CDS.1245 or g.239847.CDS.1265 or g.239847.CDS.1746 or g.239847.CDS.2479 or g.239847.CDS.2902 or g.239847.CDS.1696 or g.239847.CDS.551 or g.239847.CDS.183 or g.239847.CDS.612 | -
EAR4M5x: 4-methyl-trans-pent-2-enoyl-ACPNAD+ oxidoreductase (A-specific) | H+ + NADH + 4-methyl-trans-pent-2-enoyl-ACP → NAD+ + 4-methyl-pentanoyl-ACP | cytosol | - | g.239847.CDS.1532 | -
EAR6M7: 6mthept2eACP[c][e]:nad[c]P+ oxidoreductase (A-specific) | H+ + NADPH + 6-methyl-trans-hept-2-enoyl-ACP → NADP+ + 6-methyl-heptanoyl-ACP | cytosol | - | g.239847.CDS.1033 | -
3OAS6M7: 6-methyl-heptanoyl-ACPmalonyl-[acyl-carrier-protein] C-acyltransferase (decarboxylating) | H+ + Malonyl-[acyl-carrier protein] + 6-methyl-heptanoyl-ACP → acyl carrier protein + CO2 + 8-methyl-3-oxo-nonanoyl-ACP | cytosol | - | g.239847.CDS.1264 and g.239847.CDS.1548 | -
3OAR8M9: 8-methyl-3-oxo-nonanoyl-ACPNADP+ oxidoreductase | H+ + NADPH + 8-methyl-3-oxo-nonanoyl-ACP ⇌ NADP+ + 8-methyl-3-hydroxy-nonanoyl-ACP | cytosol | - | g.239847.CDS.551 or g.239847.CDS.612 or g.239847.CDS.183 or g.239847.CDS.1696 or g.239847.CDS.2902 or g.239847.CDS.1245 or g.239847.CDS.2479 or g.239847.CDS.1265 or g.239847.CDS.1746 or g.239847.CDS.3553 or g.239847.CDS.1155 or g.239847.CDS.1347 | -
EAR6M7x: 6-methyl-trans-hept-2-enoyl-ACPNAD+ oxidoreductase (A-specific) | H+ + NADH + 6-methyl-trans-hept-2-enoyl-ACP → NAD+ + 6-methyl-heptanoyl-ACP | cytosol | - | g.239847.CDS.1532 | -
EAR8M9: 8mtnon2eACP[c][e]:nad[c]P+ oxidoreductase (A-specific) | H+ + NADPH + 8-methyl-trans-non-2-enoyl-ACP → NADP+ + 8-methyl-nonanoyl-ACP | cytosol | - | g.239847.CDS.1033 | -
3OAS8M9: 8-methyl-nonanoyl-ACPmalonyl-[acyl-carrier-protein] C-acyltransferase (decarboxylating) | H+ + Malonyl-[acyl-carrier protein] + 8-methyl-nonanoyl-ACP → acyl carrier protein + CO2 + 10-methyl-3-oxo-undecanoyl-ACP | cytosol | - | g.239847.CDS.1548 and g.239847.CDS.1264 | -
3OAR10M11: 10-methyl-3-oxo-undecanoyl-ACPNADP+ oxidoreductase | H+ + NADPH + 10-methyl-3-oxo-undecanoyl-ACP ⇌ NADP+ + 10-methyl-3-hydroxy-undecanoyl-ACP | cytosol | - | g.239847.CDS.1155 or g.239847.CDS.1347 or g.239847.CDS.3553 or g.239847.CDS.1265 or g.239847.CDS.2479 or g.239847.CDS.1746 or g.239847.CDS.1245 or g.239847.CDS.2902 or g.239847.CDS.1696 or g.239847.CDS.551 or g.239847.CDS.183 or g.239847.CDS.612 | -
EAR8M9x: 8-methyl-trans-non-2-enoyl-ACPNAD+ oxidoreductase (A-specific) | H+ + NADH + 8-methyl-trans-non-2-enoyl-ACP → NAD+ + 8-methyl-nonanoyl-ACP | cytosol | - | g.239847.CDS.1532 | -
ECOAH12: 3-hydroxyacyl-CoA dehydratase (3-hydroxyisobutyryl-CoA) | H2O + 2-Methylprop-2-enoyl-CoA → (S)-3-Hydroxyisobutyryl-CoA | cytosol | 4.2.1.17 | g.239847.CDS.3468 or g.239847.CDS.2681 or g.239847.CDS.3180 or g.239847.CDS.2804 | -
ECOAH9: 2-Methylprop-2-enoyl-CoA (2-Methylbut-2-enoyl-CoA) | H2O + 2-methylcrotonoyl-CoA(4-) ⇌ (2S,3S)-3-hydroxy-2-methylbutanoyl-CoA(4-) | cytosol | - | (g.239847.CDS.3468 or g.239847.CDS.2681 or g.239847.CDS.2804 or g.239847.CDS.3180) or g.239847.CDS.2755 | -
HACD9: 3-hydroxyacyl-CoA dehydrogenase (2-Methylacetoacetyl-CoA) | NAD+ + (2S,3S)-3-hydroxy-2-methylbutanoyl-CoA(4-) ⇌ H+ + NADH + 2-methylacetoacetyl-CoA(4-) | cytosol | 1.1.1.178, 1.1.1.35 | ((g.239847.CDS.242 or g.239847.CDS.2755 or g.239847.CDS.2040) and g.239847.CDS.2755) or (g.239847.CDS.242 or g.239847.CDS.2755 or g.239847.CDS.2040) | -
HACD1: 3-hydroxyacyl-CoA dehydrogenase (acetoacetyl-CoA) | H+ + NADH + Acetoacetyl-CoA ⇌ NAD+ + (S)-3-hydroxybutanoyl-CoA(4-) | cytosol | 1.1.1.35 | ((g.239847.CDS.242 or g.239847.CDS.2040 or g.239847.CDS.2755) and g.239847.CDS.2755) or (g.239847.CDS.2040 or g.239847.CDS.2755 or g.239847.CDS.242) | -
ECOAH1: 3-hydroxyacyl-CoA dehydratase (3-hydroxybutanoyl-CoA) | (S)-3-hydroxybutanoyl-CoA(4-) ⇌ H2O + crotonoyl-CoA(4-) | cytosol | 4.2.1.150, 4.2.1.17, 4.2.1.55 | g.239847.CDS.3468 or g.239847.CDS.2681 or g.239847.CDS.2804 or g.239847.CDS.3180 | -
HACD2: 3-hydroxyacyl-CoA dehydrogenase (3-oxohexanoyl-CoA) | H+ + NADH + 3-Oxohexanoyl-CoA ⇌ NAD+ + (S)-3-Hydroxyhexanoyl-CoA | cytosol | 1.1.1.211, 1.1.1.35 | ((g.239847.CDS.242 or g.239847.CDS.2755 or g.239847.CDS.2040) and g.239847.CDS.2755) or (g.239847.CDS.242 or g.239847.CDS.2040 or g.239847.CDS.2755) | -
HACD3: 3-hydroxyacyl-CoA dehydrogenase (3-oxooctanoyl-CoA) | H+ + NADH + 3-Oxooctanoyl-CoA ⇌ NAD+ + (S)-3-Hydroxyoctanoyl-CoA | cytosol | 1.1.1.211, 1.1.1.35 | ((g.239847.CDS.2755 or g.239847.CDS.2040 or g.239847.CDS.242) and g.239847.CDS.2755) or (g.239847.CDS.242 or g.239847.CDS.2040 or g.239847.CDS.2755) | -
ECOAH3: 3-hydroxyacyl-CoA dehydratase (3-hydroxyoctanoyl-CoA) | (S)-3-Hydroxyoctanoyl-CoA ⇌ H2O + trans-Oct-2-enoyl-CoA | cytosol | 4.2.1.17, 4.2.1.74 | g.239847.CDS.3468 or g.239847.CDS.2681 or g.239847.CDS.2804 or g.239847.CDS.3180 | -
HACD4: 3-hydroxyacyl-CoA dehydrogenase (3-oxodecanoyl-CoA) | H+ + NADH + 3-Oxodecanoyl-CoA ⇌ NAD+ + (S)-3-Hydroxydecanoyl-CoA | cytosol | 1.1.1.211, 1.1.1.35 | (g.239847.CDS.2755 and (g.239847.CDS.242 or g.239847.CDS.2040 or g.239847.CDS.2755)) or (g.239847.CDS.2040 or g.239847.CDS.2755 or g.239847.CDS.242) | -
ECOAH4: 3-hydroxyacyl-CoA dehydratase (3-hydroxydecanoyl-CoA) | (S)-3-Hydroxydecanoyl-CoA ⇌ H2O + trans-Dec-2-enoyl-CoA | cytosol | 4.2.1.17, 4.2.1.74 | g.239847.CDS.3468 or g.239847.CDS.2681 or g.239847.CDS.2804 or g.239847.CDS.3180 | -
HACD5: 3-hydroxyacyl-CoA dehydrogenase (3-oxododecanoyl-CoA) | H+ + NADH + 3-Oxododecanoyl-CoA ⇌ NAD+ + (S)-3-Hydroxydodecanoyl-CoA | cytosol | 1.1.1.211, 1.1.1.35 | ((g.239847.CDS.242 or g.239847.CDS.2755 or g.239847.CDS.2040) and g.239847.CDS.2755) or (g.239847.CDS.242 or g.239847.CDS.2755 or g.239847.CDS.2040) | -
ECOAH5: 3-hydroxyacyl-CoA dehydratase (3-hydroxydodecanoyl-CoA) | (S)-3-Hydroxydodecanoyl-CoA ⇌ H2O + trans-Dodec-2-enoyl-CoA | cytosol | 4.2.1.17, 4.2.1.74 | g.239847.CDS.3468 or g.239847.CDS.2681 or g.239847.CDS.3180 or g.239847.CDS.2804 | -
HACD6: 3-hydroxyacyl-CoA dehydrogenase (3-oxotetradecanoyl-CoA) | H+ + NADH + 3-Oxotetradecanoyl-CoA ⇌ NAD+ + (S)-3-Hydroxytetradecanoyl-CoA | cytosol | 1.1.1.211, 1.1.1.35 | (g.239847.CDS.2755 and (g.239847.CDS.2040 or g.239847.CDS.2755 or g.239847.CDS.242)) or (g.239847.CDS.2040 or g.239847.CDS.2755 or g.239847.CDS.242) | -
ECOAH6: 3-hydroxyacyl-CoA dehydratase (3-hydroxytetradecanoyl-CoA) | (S)-3-Hydroxytetradecanoyl-CoA ⇌ H2O + trans-Tetradec-2-enoyl-CoA | cytosol | 4.2.1.17, 4.2.1.74 | g.239847.CDS.2804 or g.239847.CDS.3180 or g.239847.CDS.3468 or g.239847.CDS.2681 | -
HACD7: 3-hydroxyacyl-CoA dehydrogenase (3-oxohexadecanoyl-CoA) | H+ + NADH + 3-oxopalmitoyl-CoA(4-) ⇌ NAD+ + (S)-3-Hydroxyhexadecanoyl-CoA | cytosol | 1.1.1.211, 1.1.1.35 | (g.239847.CDS.2755 and (g.239847.CDS.2755 or g.239847.CDS.2040 or g.239847.CDS.242)) or (g.239847.CDS.2755 or g.239847.CDS.2040 or g.239847.CDS.242) | -
ECOAH7: 3-hydroxyacyl-CoA dehydratase (3-hydroxyhexadecanoyl-CoA) | (S)-3-Hydroxyhexadecanoyl-CoA ⇌ H2O + trans-Hexadec-2-enoyl-CoA | cytosol | 4.2.1.17, 4.2.1.74 | g.239847.CDS.2804 or g.239847.CDS.3180 or g.239847.CDS.3468 or g.239847.CDS.2681 | -
HADPCOADH3: 3-hydroxyadipyl-CoA dehydrogenase (NADH) | NAD+ + (3S)-3-Hydroxyadipyl-CoA → H+ + NADH + 3-Oxoadipyl-CoA | cytosol | 1.1.1.157, 1.1.1.35 | (g.239847.CDS.2755 and (g.239847.CDS.2040 or g.239847.CDS.2755 or g.239847.CDS.242)) or (g.239847.CDS.242 or g.239847.CDS.2040 or g.239847.CDS.2755) | -
KAS14: beta-ketoacyl-ACP synthase | H+ + Malonyl-[acyl-carrier protein] + Acetyl-ACP → acyl carrier protein + CO2 + Acetoacetyl-ACP | cytosol | 2.3.1.-, 2.3.1.179, 2.3.1.180 | g.239847.CDS.1548 and g.239847.CDS.1264 | -
3OAR40: 3-oxoacyl-[acyl-carrier-protein] reductase (n-C4:0) | H+ + NADPH + Acetoacetyl-ACP ⇌ NADP+ + (3R)-3-Hydroxyacyl-[acyl-carrier protein] | cytosol | 1.1.1.100 | g.239847.CDS.1696 or g.239847.CDS.183 or g.239847.CDS.551 or g.239847.CDS.612 or g.239847.CDS.2902 or g.239847.CDS.2479 or g.239847.CDS.1265 or g.239847.CDS.1746 or g.239847.CDS.1245 or g.239847.CDS.1347 or g.239847.CDS.1155 or g.239847.CDS.3553 | -
3HAD40: 3-hydroxyacyl-[acyl-carrier-protein] dehydratase (n-C4:0) | (3R)-3-Hydroxyacyl-[acyl-carrier protein] → H2O + But-2-enoyl-[acyl-carrier protein] | cytosol | 4.2.1.58 | - | -
EAR40x: enoyl-[acyl-carrier-protein] reductase (NADH) (n-C4:0) | H+ + NADH + But-2-enoyl-[acyl-carrier protein] → NAD+ + Butyryl-ACP (n-C4:0ACP) | cytosol | 2.3.1.- | g.239847.CDS.1532 | -
3OAS60: 3-oxoacyl-[acyl-carrier-protein] synthase (n-C6:0) | H+ + Malonyl-[acyl-carrier protein] + Butyryl-ACP (n-C4:0ACP) → acyl carrier protein + CO2 + 3-Oxohexanoyl-[acyl-carrier protein] | cytosol | 2.3.1.86 | g.239847.CDS.1548 and g.239847.CDS.1264 | -
3OAR60: 3-oxoacyl-[acyl-carrier-protein] reductase (n-C6:0) | H+ + NADPH + 3-Oxohexanoyl-[acyl-carrier protein] ⇌ NADP+ + (R)-3-Hydroxyhexanoyl-[acyl-carrier protein] | cytosol | 1.1.1.100, 2.3.1.-, 2.3.1.85 | g.239847.CDS.2902 or g.239847.CDS.1696 or g.239847.CDS.551 or g.239847.CDS.612 or g.239847.CDS.183 or g.239847.CDS.1155 or g.239847.CDS.1347 or g.239847.CDS.3553 or g.239847.CDS.1245 or g.239847.CDS.1746 or g.239847.CDS.1265 or g.239847.CDS.2479 | -
3HAD60: 3-hydroxyacyl-[acyl-carrier-protein] dehydratase (n-C6:0) | (R)-3-Hydroxyhexanoyl-[acyl-carrier protein] → H2O + trans-Hex-2-enoyl-[acyl-carrier protein] | cytosol | 2.3.1.-, 2.3.1.85, 2.3.1.86 | - | -
EAR60x: enoyl-[acyl-carrier-protein] reductase (NADH) (n-C6:0) | H+ + NADH + trans-Hex-2-enoyl-[acyl-carrier protein] → NAD+ + Hexanoyl-ACP (n-C6:0ACP) | cytosol | 2.3.1.- | g.239847.CDS.1532 | -
3OAS80: 3-oxoacyl-[acyl-carrier-protein] synthase (n-C8:0) | H+ + Malonyl-[acyl-carrier protein] + Hexanoyl-ACP (n-C6:0ACP) → acyl carrier protein + CO2 + 3-Oxooctanoyl-[acyl-carrier protein] | cytosol | 2.3.1.86 | g.239847.CDS.1264 and g.239847.CDS.1548 | -
3OAR80: 3-oxoacyl-[acyl-carrier-protein] reductase (n-C8:0) | H+ + NADPH + 3-Oxooctanoyl-[acyl-carrier protein] ⇌ NADP+ + (R)-3-Hydroxyoctanoyl-[acyl-carrier protein] | cytosol | 1.1.1.100, 2.3.1.-, 2.3.1.85 | g.239847.CDS.1155 or g.239847.CDS.1347 or g.239847.CDS.3553 or g.239847.CDS.1245 or g.239847.CDS.2479 or g.239847.CDS.1265 or g.239847.CDS.1746 or g.239847.CDS.2902 or g.239847.CDS.1696 or g.239847.CDS.551 or g.239847.CDS.183 or g.239847.CDS.612 | -
3HAD80: 3-hydroxyacyl-[acyl-carrier-protein] dehydratase (n-C8:0) | (R)-3-Hydroxyoctanoyl-[acyl-carrier protein] → H2O + trans-Oct-2-enoyl-[acyl-carrier protein] | cytosol | 2.3.1.-, 2.3.1.85, 2.3.1.86 | - | -
EAR80x: enoyl-[acyl-carrier-protein] reductase (NADH) (n-C8:0) | H+ + NADH + trans-Oct-2-enoyl-[acyl-carrier protein] → NAD+ + Octanoyl-ACP (n-C8:0ACP) | cytosol | 2.3.1.- | g.239847.CDS.1532 | -
3OAS100: 3-oxoacyl-[acyl-carrier-protein] synthase (n-C10:0) | H+ + Malonyl-[acyl-carrier protein] + Octanoyl-ACP (n-C8:0ACP) → acyl carrier protein + CO2 + 3-Oxodecanoyl-[acyl-carrier protein] | cytosol | 2.3.1.86 | g.239847.CDS.1548 and g.239847.CDS.1264 | -
3OAR100: 3-oxoacyl-[acyl-carrier-protein] reductase (n-C10:0) | H+ + NADPH + 3-Oxodecanoyl-[acyl-carrier protein] ⇌ NADP+ + (R)-3-Hydroxydecanoyl-[acyl-carrier protein] | cytosol | 1.1.1.100, 2.3.1.-, 2.3.1.85 | g.239847.CDS.1245 or g.239847.CDS.2479 or g.239847.CDS.1265 or g.239847.CDS.1746 or g.239847.CDS.1155 or g.239847.CDS.1347 or g.239847.CDS.3553 or g.239847.CDS.1696 or g.239847.CDS.551 or g.239847.CDS.183 or g.239847.CDS.612 or g.239847.CDS.2902 | -
3HAD100: 3-hydroxyacyl-[acyl-carrier-protein] dehydratase (n-C10:0) | (R)-3-Hydroxydecanoyl-[acyl-carrier protein] → H2O + trans-Dec-2-enoyl-[acyl-carrier protein] | cytosol | 2.3.1.-, 2.3.1.85, 2.3.1.86 | - | -
EAR100x: enoyl-[acyl-carrier-protein] reductase (NADH) (n-C10:0) | H+ + NADH + trans-Dec-2-enoyl-[acyl-carrier protein] → NAD+ + Decanoyl-ACP (n-C10:0ACP) | cytosol | 2.3.1.- | g.239847.CDS.1532 | -
3OAS120: 3-oxoacyl-[acyl-carrier-protein] synthase (n-C12:0) | H+ + Malonyl-[acyl-carrier protein] + Decanoyl-ACP (n-C10:0ACP) → acyl carrier protein + CO2 + 3-Oxododecanoyl-[acyl-carrier protein] | cytosol | 2.3.1.86 | g.239847.CDS.1264 and g.239847.CDS.1548 | -
3OAR120: 3-oxoacyl-[acyl-carrier-protein] reductase (n-C12:0) | H+ + NADPH + 3-Oxododecanoyl-[acyl-carrier protein] ⇌ NADP+ + (R)-3-Hydroxydodecanoyl-[acyl-carrier protein] | cytosol | 1.1.1.100, 2.3.1.-, 2.3.1.85 | g.239847.CDS.2479 or g.239847.CDS.1265 or g.239847.CDS.1746 or g.239847.CDS.1245 or g.239847.CDS.3553 or g.239847.CDS.1347 or g.239847.CDS.1155 or g.239847.CDS.551 or g.239847.CDS.183 or g.239847.CDS.612 or g.239847.CDS.1696 or g.239847.CDS.2902 | -
3HAD120: 3-hydroxyacyl-[acyl-carrier-protein] dehydratase (n-C12:0) | (R)-3-Hydroxydodecanoyl-[acyl-carrier protein] → H2O + trans-Dodec-2-enoyl-[acyl-carrier protein] | cytosol | 2.3.1.-, 2.3.1.85, 2.3.1.86 | - | -
EAR120x: enoyl-[acyl-carrier-protein] reductase (NADH) (n-C12:0) | H+ + NADH + trans-Dodec-2-enoyl-[acyl-carrier protein] → NAD+ + Dodecanoyl-ACP (n-C12:0ACP) | cytosol | 2.3.1.- | g.239847.CDS.1532 | -
EAR120y: enoyl-[acyl-carrier-protein] reductase (NADPH) (n-C12:0) | H+ + NADPH + trans-Dodec-2-enoyl-[acyl-carrier protein] → NADP+ + Dodecanoyl-ACP (n-C12:0ACP) | cytosol | 2.3.1.86 | g.239847.CDS.1033 | -
EAR100y: enoyl-[acyl-carrier-protein] reductase (NADPH) (n-C10:0) | H+ + NADPH + trans-Dec-2-enoyl-[acyl-carrier protein] → NADP+ + Decanoyl-ACP (n-C10:0ACP) | cytosol | 2.3.1.86 | g.239847.CDS.1033 | -
EAR80y: enoyl-[acyl-carrier-protein] reductase (NADPH) (n-C8:0) | H+ + NADPH + trans-Oct-2-enoyl-[acyl-carrier protein] → NADP+ + Octanoyl-ACP (n-C8:0ACP) | cytosol | 2.3.1.86 | g.239847.CDS.1033 | -
EAR60y: enoyl-[acyl-carrier-protein] reductase (NADPH) (n-C6:0) | H+ + NADPH + trans-Hex-2-enoyl-[acyl-carrier protein] → NADP+ + Hexanoyl-ACP (n-C6:0ACP) | cytosol | 2.3.1.86 | g.239847.CDS.1033 | -
EAR40y: enoyl-[acyl-carrier-protein] reductase (NADPH) (n-C4:0) | H+ + NADPH + But-2-enoyl-[acyl-carrier protein] → NADP+ + Butyryl-ACP (n-C4:0ACP) | cytosol | 2.3.1.86 | g.239847.CDS.1033 | -